Porphyrin and chlorophyll metabolism in Acinetobacter baumannii strain 1455315.5
Subsystem of iCN718 strain model 1455315.5, a genome-scale metabolic model of Acinetobacter baumannii strain 1455315.5. It holds 20 reactions and 13 genes.

reaction | equation | compartment | EC | gene rule | PMID
Glutamyl-tRNA reductase | L-Glutamyl-tRNA(Glu) + H+ + Nicotinamide adenine dinucleotide phosphate - reduced → L-Glutamate 1-semialdehyde + Nicotinamide adenine dinucleotide phosphate + TRNA (Glu) | cytosol | 1.2.1.70 | ABAYE2976 | -
Glutamate-1-semialdehyde aminotransferase | L-Glutamate 1-semialdehyde → 5-Amino-4-oxopentanoate | cytosol | 5.4.3.8 | ABAYE1011 | -
Porphobilinogen synthase | 2 5-Amino-4-oxopentanoate → 2 H2O + H+ + Porphobilinogen | cytosol | 4.2.1.24 | ABAYE2909 | -
Hydroxymethylbilane synthase | H2O + 4 Porphobilinogen → Hydroxymethylbilane + 4 Ammonium | cytosol | 2.5.1.61, 4.3.1.8 | ABAYE3508 | -
Uroporphyrinogen-III synthase | Hydroxymethylbilane → H2O + Uroporphyrinogen III | cytosol | 4.2.1.75 | ABAYE3507 | -
Uroporphyrinogen methyltransferase | 2 S-Adenosyl-L-methionine + Uroporphyrinogen III ⇌ 2 S-Adenosyl-L-homocysteine + Dihydrosirohydrochlorin + H+ | cytosol | 2.1.1.107 | ABAYE0758 | -
PC2DHG | Dihydrosirohydrochlorin + H+ + Nicotinamide adenine dinucleotide phosphate → Nicotinamide adenine dinucleotide phosphate - reduced + Sirohydrochlorin | cytosol | - | ABAYE0758 | -
Sirohydrochlorin ferrochelatase | Fe2+ + Sirohydrochlorin → 3 H+ + Siroheme C42H36FeN4O16 | cytosol | 4.99.1.4 | ABAYE0758 | -
Uroporphyrinogen decarboxylase (uroporphyrinogen III) | 4 H+ + Uroporphyrinogen III → 4 CO2 + Coproporphyrinogen III | cytosol | 4.1.1.37 | ABAYE1106 | -
Oxygen Independent coproporphyrinogen-III oxidase | 2 S-Adenosyl-L-methionine + Coproporphyrinogen III → 2 CO2 + 2 5'-Deoxyadenosine + 2 L-Methionine + Protoporphyrinogen IX | cytosol | 1.3.98.3, 1.3.99.22 | ABAYE3379 | -
Ferrochelatase | Fe2+ + Protoporphyrin → 2 H+ + Protoheme C34H30FeN4O4 | cytosol | 4.99.1.1 | ABAYE3393 | -
Heme O synthase | Farnesyl diphosphate + H2O + Protoheme C34H30FeN4O4 ⇌ Heme O C49H56FeN4O5 + Diphosphate | cytosol | 2.5.1.- | ABAYE1385 | -
Cob(I)alamin adenosyltransferase | ATP C10H12N5O13P3 + Cob(I)alamin + H+ → Adenosylcobalamin + Inorganic triphosphate | cytosol | 2.5.1.17 | ABAYE0605 | -
Cobinamide adenyltransferase | ATP C10H12N5O13P3 + Cobinamide + H+ ⇌ Adenosyl cobinamide + Inorganic triphosphate | cytosol | 2.5.1.17 | ABAYE0605 | -
Adenosyl cobinamide kinase | Adenosyl cobinamide + ATP C10H12N5O13P3 → Adenosyl cobinamide phosphate + ADP C10H12N5O10P2 + H+ | cytosol | 2.7.1.156 | ABAYE1994 | -
Adenosyl cobinamide phosphate guanyltransferase | Adenosyl cobinamide phosphate + GTP C10H12N5O14P3 + H+ → Adenosine-GDP-cobinamide + Diphosphate | cytosol | 2.7.7.62 | ABAYE1994 | -
Adenosylcobalamin 5'-phosphate synthase | Adenosine-GDP-cobinamide + N1-(alpha-D-ribosyl)-5,6-dimethylbenzimidazole → Adenosylcobalamin + GMP C10H12N5O8P + H+ | cytosol | 2.7.8.26 | ABAYE1990 | -
GDOCBIK | Adenosyl cobinamide + GTP C10H12N5O14P3 → Adenosyl cobinamide phosphate + GDP C10H12N5O11P2 + H+ | cytosol | - | ABAYE1994 | -
Cob(I)yrinic acid a,c-diamide adenosyltransferase | ATP C10H12N5O13P3 + Cob(I)yrinate a,c diamide + H+ ⇌ Adenosyl cobyrinate diamide + Inorganic triphosphate | cytosol | 2.5.1.17 | ABAYE0605 | -
Uroporphyrinogen decarboxylase (uroporphyrinogen I) | 4 H+ + Uroporphyrinogen I ⇌ 4 CO2 + Coproporphyrinogen I | cytosol | 4.1.1.37 | ABAYE1106 | -